One subsystem of Recon2.2_FBC_gene_names_fixed (PhysiCelldFBA/dfba_sbml_models), a genome-scale metabolic model of an organism or community that the file does not name: 68 reactions and 87 genes.
The model file names no subsystems; reactions are grouped by the subsystem or pathway that their identifiers have in BiGG, VMH, KEGG or MetaCyc, so a group may be only a fragment of its pathway.

reaction | equation | compartment | EC | gene rule | PMID
adenylate cyclase | ATP(4-) -> 3',5'-cyclic AMP(1-) + diphosphate(3-) | cytoplasm | 4.6.1.1 | HGNC_21285 or HGNC_232 or HGNC_233 or HGNC_234 or HGNC_235 or HGNC_236 or HGNC_237 or HGNC_238 or HGNC_239 or HGNC_240 | -
3,5-cyclic-nucleotide phosphodiesterase | 3',5'-cyclic AMP(1-) + H2O -> AMP(2-) + H+ | cytoplasm | 3.1.4.17, 3.1.4.53 | HGNC_8772 or HGNC_8773 or HGNC_8774 or HGNC_8775 or HGNC_8776 or HGNC_8777 or HGNC_8778 or HGNC_8779 or HGNC_8780 or HGNC_8781 or HGNC_8782 or HGNC_8783 or HGNC_8791 or HGNC_8792 or HGNC_8793 or HGNC_8794 | -
adenylate kinase | AMP(2-) + ATP(4-) <-> 2 ADP(3-) | cytoplasm | 2.7.4.3 | HGNC_20091 or HGNC_361 or HGNC_362 or HGNC_365 | -
adentylate kinase (GTP) | AMP(2-) + GTP(4-) <-> ADP(3-) + GDP(3-) | cytoplasm | 2.7.4.10, 2.7.4.4 | HGNC_365 | -
cytidylate kinase (CMP) | ATP(4-) + CMP(2-) <-> ADP(3-) + CDP(3-) | cytoplasm | 2.7.4.14, 2.7.4.25 | HGNC_18170 | -
cytidylate kinase (dCMP) | ATP(4-) + dCMP(2-) <-> ADP(3-) + dCDP(3-) | cytoplasm | 2.7.4.13, 2.7.4.14, 2.7.4.25 | HGNC_18170 | -
deoxyguanylate kinase (dGMP:ATP) | ATP(4-) + dGMP(2-) <-> ADP(3-) + dGDP(2-) | cytoplasm | 2.7.4.12, 2.7.4.13, 2.7.4.8 | HGNC_4693 | -
guanylate kinase (GMP:ATP) | ATP(4-) + GMP(2-) <-> ADP(3-) + GDP(3-) | cytoplasm | 2.7.4.8 | HGNC_4693 | -
nucleoside-diphosphate kinase (ATP:GDP) | ATP(4-) + GDP(3-) <-> ADP(3-) + GTP(4-) | cytoplasm | 2.7.4.6 | HGNC_20461 or HGNC_20567 or (HGNC_7849 and HGNC_7850) or HGNC_7851 | -
nucleoside-diphosphate kinase (ATP:UDP) | ATP(4-) + UDP(3-) <-> ADP(3-) + UTP(4-) | cytoplasm | 2.7.4.6 | HGNC_20461 or HGNC_20567 or (HGNC_7849 and HGNC_7850) or HGNC_7851 | -
nucleoside-diphosphate kinase (ATP:CDP) | ATP(4-) + CDP(3-) <-> ADP(3-) + CTP(4-) | cytoplasm | 2.7.4.6 | HGNC_20461 or HGNC_20567 or (HGNC_7849 and HGNC_7850) or HGNC_7851 | -
nucleoside-diphosphate kinase (ATP:dTDP) | ATP(4-) + dTDP(3-) <-> ADP(3-) + dTTP(4-) | cytoplasm | 2.7.4.6 | HGNC_20461 or HGNC_20567 or (HGNC_7849 and HGNC_7850) or HGNC_7851 | -
Nucleoside-diphosphate kinase (ATP:dGDP) | ATP(4-) + dGDP(2-) <-> ADP(3-) + dGTP | cytoplasm | 2.7.4.6 | HGNC_20461 or HGNC_20567 or (HGNC_7849 and HGNC_7850) or HGNC_7851 | -
Nucleoside-diphosphate kinase (ATP:dUDP) | ATP(4-) + dUDP(3-) <-> ADP(3-) + dUTP | cytoplasm | 2.7.4.6 | HGNC_20461 or HGNC_20567 or (HGNC_7849 and HGNC_7850) or HGNC_7851 | -
nucleoside-diphosphate kinase (ATP:dCDP) | ATP(4-) + dCDP(3-) <-> ADP(3-) + dCTP | cytoplasm | 2.7.4.6 | HGNC_20461 or HGNC_20567 or (HGNC_7849 and HGNC_7850) or HGNC_7851 | -
Nucleoside-diphosphate kinase (ATP:dADP) | ATP(4-) + dADP(3-) <-> ADP(3-) + dATP(4-) | cytoplasm | 2.7.4.6 | HGNC_20461 or HGNC_20567 or (HGNC_7849 and HGNC_7850) or HGNC_7851 | -
ribonucleoside-diphosphate reductase (ADP) | ADP(3-) + thioredoxin -> dADP(3-) + H2O + thioredoxin disulfide | cytoplasm | 1.17.4.1 | (HGNC_10451 and HGNC_10452) or HGNC_17296 | -
UMP kinase | ATP(4-) + UMP(2-) <-> ADP(3-) + UDP(3-) | cytoplasm | 2.7.4.14, 2.7.4.22, 2.7.4.4 | HGNC_18170 | -
ribonucleoside-diphosphate reductase (UDP) | thioredoxin + UDP(3-) -> dUDP(3-) + H2O + thioredoxin disulfide | cytoplasm | 1.17.4.1 | (HGNC_10451 and HGNC_10452) or HGNC_17296 | -
dUTP diphosphatase | dUTP + H2O -> dUMP(2-) + H+ + diphosphate(3-) | cytoplasm | 3.6.1.-, 3.6.1.23, 3.6.1.9 | - | -
5-nucleotidase (dUMP) | dUMP(2-) + H2O -> 2'-deoxyuridine + phosphate | cytoplasm | 3.1.3.5, 3.1.3.89 | HGNC_17144 or HGNC_17820 | -
deoxyuridine kinase (ATP:Deoxyuridine) | ATP(4-) + 2'-deoxyuridine -> ADP(3-) + dUMP(2-) + H+ | cytoplasm | 2.7.1.145, 2.7.1.21 | HGNC_11830 or HGNC_11831 | -
thymidylate synthase | dUMP(2-) + (6R)-5,10-methylenetetrahydrofolate(2-) -> dihydrofolate(2-) + dTMP(2-) | cytoplasm | 2.1.1.45 | HGNC_12441 | -
dTMP kinase | ATP(4-) + dTMP(2-) -> ADP(3-) + dTDP(3-) | cytoplasm | 2.7.4.12, 2.7.4.13, 2.7.4.9 | HGNC_3061 | -
5-nucleotidase (dTMP) | dTMP(2-) + H2O -> phosphate + thymidine | cytoplasm | 3.1.3.35, 3.1.3.5, 3.1.3.89 | HGNC_17144 or HGNC_17818 or HGNC_17820 or HGNC_8021 or HGNC_8022 | -
thymidine kinase (ATP:thymidine) | ATP(4-) + thymidine -> ADP(3-) + dTMP(2-) + H+ | cytoplasm | 2.7.1.145, 2.7.1.21 | HGNC_11830 or HGNC_11831 | -
thymidine phosphorylase | phosphate + thymidine <-> 2-deoxy-D-ribofuranose 1-phosphate(2-) + thymine | cytoplasm | 2.4.2.2, 2.4.2.4 | HGNC_3148 | -
deoxyuridine phosphorylase | 2'-deoxyuridine + phosphate <-> 2-deoxy-D-ribofuranose 1-phosphate(2-) + uracil | cytoplasm | 2.4.2.1, 2.4.2.2, 2.4.2.3 | HGNC_23061 or HGNC_7892 | -
purine-nucleoside phosphorylase (Deoxyadenosine) | 2'-deoxyadenosine + phosphate <-> 2-deoxy-D-ribofuranose 1-phosphate(2-) + adenine | cytoplasm | 2.4.2.1 | HGNC_7892 | -
purine-nucleoside phosphorylase (Deoxyguanosine) | 2'-deoxyguanosine + phosphate <-> 2-deoxy-D-ribofuranose 1-phosphate(2-) + guanine | cytoplasm | 2.4.2.1, 2.4.2.4 | HGNC_7892 | -
purine-nucleoside phosphorylase (Deoxyinosine) | 2'-deoxyinosine + phosphate <-> 2-deoxy-D-ribofuranose 1-phosphate(2-) + hypoxanthine | cytoplasm | 2.4.2.1, 2.4.2.4 | HGNC_7892 | -
hypoxanthine phosphoribosyltransferase (Hypoxanthine) | hypoxanthine + 5-O-phosphonato-alpha-D-ribofuranosyl diphosphate(5-) -> IMP(2-) + diphosphate(3-) | cytoplasm | 2.4.2.8 | HGNC_5157 | -
5-nucleotidase (IMP) | H2O + IMP(2-) -> inosine + phosphate | cytoplasm | 3.1.3.5, 3.1.3.99 | HGNC_17818 or HGNC_17820 or HGNC_8021 or HGNC_8022 | -
purine-nucleoside phosphorylase (Inosine) | inosine + phosphate <-> hypoxanthine + alpha-D-ribose 1-phosphate(2-) | cytoplasm | 2.4.2.1, 2.4.2.15 | HGNC_7892 | -
purine-nucleoside phosphorylase (Adenosine) | adenosine + phosphate <-> adenine + alpha-D-ribose 1-phosphate(2-) | cytoplasm | 2.4.2.1 | HGNC_7892 | -
adenine phosphoribosyltransferase | adenine + 5-O-phosphonato-alpha-D-ribofuranosyl diphosphate(5-) -> AMP(2-) + diphosphate(3-) | cytoplasm | 2.4.2.7, 2.4.2.8 | HGNC_626 | -
5-nucleotidase (AMP) | AMP(2-) + H2O -> adenosine + phosphate | cytoplasm | 3.1.3.5 | HGNC_17144 or HGNC_17818 or HGNC_17820 or HGNC_8022 | -
Adenosine deaminase | adenosine + H2O + H+ -> inosine + ammonium | cytoplasm | 3.5.4.4 | HGNC_186 | -
insosine kinase | ATP(4-) + inosine -> ADP(3-) + H+ + IMP(2-) | cytoplasm | 2.7.1.73 | - | -
adenosine kinase | adenosine + ATP(4-) -> ADP(3-) + AMP(2-) + H+ | cytoplasm | 2.7.1.20, 2.7.1.74 | HGNC_257 | -
purine-nucleoside phosphorylase (Guanosine) | guanosine + phosphate <-> guanine + alpha-D-ribose 1-phosphate(2-) | cytoplasm | 2.4.2.1, 2.4.2.15 | HGNC_7892 | -
guanine deaminase | guanine + H2O + H+ -> ammonium + 9H-xanthine | cytoplasm | 3.5.4.3 | HGNC_4212 | -
purine-nucleoside phosphorylase (Xanthosine) | phosphate + xanthosine <-> alpha-D-ribose 1-phosphate(2-) + 9H-xanthine | cytoplasm | 2.4.2.-, 2.4.2.1 | HGNC_7892 | -
pyrimidine-nucleoside phosphorylase (uracil) | phosphate + uridine <-> alpha-D-ribose 1-phosphate(2-) + uracil | cytoplasm | 2.4.2.2, 2.4.2.3 | HGNC_12576 or HGNC_23061 | -
guanine phosphoribosyltransferase | guanine + 5-O-phosphonato-alpha-D-ribofuranosyl diphosphate(5-) -> GMP(2-) + diphosphate(3-) | cytoplasm | 2.4.2.22, 2.4.2.7, 2.4.2.8 | HGNC_5157 | -
5-nucleotidase (GMP) | GMP(2-) + H2O -> guanosine + phosphate | cytoplasm | 3.1.3.5 | HGNC_17818 or HGNC_17820 or HGNC_8021 or HGNC_8022 | -
guanylate cyclase | GTP(4-) -> 3',5'-cyclic GMP(1-) + diphosphate(3-) | cytoplasm | 4.6.1.1, 4.6.1.2 | (HGNC_4684 and HGNC_4687) or (HGNC_4685 and HGNC_4686) or (HGNC_4685 and HGNC_4687) or HGNC_4688 or HGNC_4689 or HGNC_4691 or HGNC_7943 or HGNC_7944 | -
3,5-cyclic-nucleotide phosphodiesterase | 3',5'-cyclic GMP(1-) + H2O -> GMP(2-) + H+ | cytoplasm | 3.1.4.17, 3.1.4.35 | HGNC_8772 or HGNC_8773 or HGNC_8774 or HGNC_8775 or HGNC_8776 or HGNC_8777 or HGNC_8778 or HGNC_8779 or HGNC_8784 or (HGNC_8785 and HGNC_8786 and HGNC_8787 and HGNC_8788 and HGNC_8789) or (HGNC_8785 and HGNC_8786 and HGNC_8790) or HGNC_8787 or HGNC_8795 | -
ribonucleoside-diphosphate reductase (GDP) | GDP(3-) + thioredoxin -> dGDP(2-) + H2O + thioredoxin disulfide | cytoplasm | 1.17.4.1 | (HGNC_10451 and HGNC_10452) or HGNC_17296 | -
ribonucleoside-diphosphate reductase (CDP) | CDP(3-) + thioredoxin -> dCDP(3-) + H2O + thioredoxin disulfide | cytoplasm | 1.17.4.1 | (HGNC_10451 and HGNC_10452) or HGNC_17296 | -
ADPribose diphosphatase | ADP-D-ribose(2-) + H2O -> AMP(2-) + 2 H+ + alpha-D-ribofuranose 5-phosphate | cytoplasm | 3.6.1.13 | HGNC_8052 | -
Cytosine deaminase | cytosine + H2O + H+ -> ammonium + uracil | cytoplasm | 3.5.4.1 | - | -
nicotinate-nucleotide adenylyltransferase | ATP(4-) + H+ + nicotinate D-ribonucleotide(2-) -> deamido-NAD(+) + diphosphate(3-) | cytoplasm | 2.7.7.1, 2.7.7.18 | HGNC_16789 or HGNC_17877 or HGNC_20989 | -
5-nucleotidase (dCMP) | dCMP(2-) + H2O -> 2'-deoxycytidine + phosphate | cytoplasm | 3.1.3.5, 3.1.3.89 | HGNC_17144 or HGNC_17818 or HGNC_17820 or HGNC_4678 or HGNC_8021 | -
deoxycytidine deaminase | 2'-deoxycytidine + H2O + H+ -> 2'-deoxyuridine + ammonium | cytoplasm | 3.5.4.5 | HGNC_1712 or HGNC_13203 | -
5-nucleotidase (dAMP) | dAMP(2-) + H2O -> 2'-deoxyadenosine + phosphate | cytoplasm | 3.1.3.5, 3.1.3.89 | HGNC_17144 or HGNC_17818 or HGNC_17820 or HGNC_8021 or HGNC_8022 | -
Deoxyadenosine deaminase | 2'-deoxyadenosine + H2O + H+ -> 2'-deoxyinosine + ammonium | cytoplasm | 3.5.4.4 | HGNC_186 | -
5-nucleotidase (dGMP) | dGMP(2-) + H2O -> 2'-deoxyguanosine + phosphate | cytoplasm | 3.1.3.5, 3.1.3.89 | HGNC_17144 or HGNC_17818 or HGNC_17820 or HGNC_8021 or HGNC_8022 | -
Nucleoside triphosphate pyrophosphorylase (ditp) | dITP(4-) + H2O -> 2'-deoxy-5'-inosinic acid + H+ + diphosphate(3-) | cytoplasm | 3.6.1.-, 3.6.1.66 | HGNC_6176 | -
5-nucleotidase (dIMP) | 2'-deoxy-5'-inosinic acid + H2O -> 2'-deoxyinosine + phosphate | cytoplasm | - | HGNC_17144 or HGNC_8918 | -
Nucleoside triphosphate pyrophosphorylase (xtp) | H2O + XTP -> H+ + diphosphate(3-) + 5'-xanthylate(2-) | cytoplasm | 3.6.1.-, 3.6.1.66 | HGNC_6176 | -
5-nucleotidase (XMP) | H2O + 5'-xanthylate(2-) -> phosphate + xanthosine | cytoplasm | 3.1.3.5 | HGNC_17144 or HGNC_17818 or HGNC_17820 or HGNC_8021 or HGNC_8022 | -
Nucleoside triphosphate pyrophosphorylase (itp) | H2O + ITP(3-) -> H+ + IMP(2-) + diphosphate(3-) | cytoplasm | 3.6.1.-, 3.6.1.8, 3.6.1.9 | HGNC_6176 | -
cytidine deaminase | cytidine + H2O + H+ -> ammonium + uridine | cytoplasm | 3.5.4.5 | HGNC_1712 or HGNC_13203 | -
uridine kinase (ATP:Uridine) | ATP(4-) + uridine -> ADP(3-) + H+ + UMP(2-) | cytoplasm | 2.7.1.213, 2.7.1.48 | HGNC_12562 or HGNC_14859 or HGNC_15938 | -
5-nucleotidase (UMP) | H2O + UMP(2-) -> phosphate + uridine | cytoplasm | 3.1.3.5 | HGNC_17820 | -
ATPcytidine 5-phosphotransferase | ATP(4-) + cytidine -> ADP(3-) + CMP(2-) + H+ | cytoplasm | 2.7.1.213, 2.7.1.48 | HGNC_12562 or HGNC_14859 | -
5-nucleotidase (CMP) | CMP(2-) + H2O -> cytidine + phosphate | cytoplasm | 3.1.3.5, 3.1.3.91 | HGNC_17144 or HGNC_17818 or HGNC_17820 or HGNC_8021 or HGNC_8022 | -

Genes: HGNC_186, HGNC_20091, HGNC_361, HGNC_362, HGNC_365, HGNC_21285, HGNC_232, HGNC_233, HGNC_234, HGNC_235, HGNC_236, HGNC_237, HGNC_238, HGNC_239, HGNC_240, HGNC_257, HGNC_8052, HGNC_626, HGNC_1712, HGNC_13203, HGNC_12562, HGNC_14859, HGNC_18170, HGNC_4693, HGNC_3061, HGNC_11830, HGNC_11831, HGNC_23061, HGNC_7892, HGNC_4684, HGNC_4687, HGNC_4685, HGNC_4686, HGNC_4688, HGNC_4689, HGNC_4691, HGNC_7943, HGNC_7944, HGNC_4212, HGNC_5157, HGNC_20461, HGNC_20567, HGNC_7849, HGNC_7850, HGNC_7851, HGNC_16789, HGNC_17877, HGNC_20989, HGNC_17144, HGNC_17820, HGNC_17818, HGNC_8021, HGNC_8022, HGNC_8918, HGNC_4678, HGNC_6176, HGNC_8772, HGNC_8773, HGNC_8774, HGNC_8775, HGNC_8776, HGNC_8777, HGNC_8778, HGNC_8779, HGNC_8780, HGNC_8781, HGNC_8782, HGNC_8783, HGNC_8791, HGNC_8792, HGNC_8793, HGNC_8794, HGNC_8784, HGNC_8785, HGNC_8786, HGNC_8787, HGNC_8788, HGNC_8789, HGNC_8790, HGNC_8795, HGNC_12576, HGNC_10451, HGNC_10452, HGNC_17296, HGNC_3148, HGNC_12441, HGNC_15938

Subsystem: Nucleotide Salvage Pathway